One subsystem of SRR22360838_bin.1 (ParkinsonLab/Chicken_microbiome), a genome-scale metabolic model of an organism or community that the file does not name: 5 reactions and 3 genes.

reaction | equation | compartment | EC | gene rule | PMID
Deoxyguanosine:orthophosphate ribosyltransferase | Phosphate + Deoxyguanosine <-> Guanine + deoxyribose-1-phosphate | cytosol | 2.4.2.2, 2.4.2.4 | k141_7245_958_2 | -
GMP:diphosphate 5-phospho-alpha-D-ribosyltransferase | PRPP + Guanine -> H+ + PPi + GMP | cytosol | 2.4.2.7 | k141_3597_1941_2390 or k141_8822_4184_4720 | -
deoxyuridine:orthophosphate 2-deoxy-D-ribosyltransferase | Phosphate + Deoxyuridine <-> Uracil + deoxyribose-1-phosphate | cytosol | 2.4.2.2, 2.4.2.4 | k141_7245_958_2 | -
Deoxyinosine:orthophosphate ribosyltransferase | Phosphate + Deoxyinosine <-> HYXN + deoxyribose-1-phosphate | cytosol | 2.4.2.2, 2.4.2.4 | k141_7245_958_2 | -
XMP:pyrophosphate phosphoribosyltransferase | PRPP + XAN -> H+ + PPi + XMP | cytosol | 2.4.2.8 | k141_8822_4184_4720 | -

Genes: k141_3597_1941_2390, k141_8822_4184_4720, k141_7245_958_2

Subsystem: xanthine and xanthosine salvage